Ether lipid metabolism in Rhizobium leguminosarum
Subsystem of Rhizobium_leguminosarum_2A1_SEED_model (elenagasl/regolith-fertilization-models), a genome-scale metabolic model of Rhizobium leguminosarum. It holds 4 reactions and 2 genes.
The model file names no subsystems; reactions are grouped by the subsystem or pathway that their identifiers have in BiGG, VMH, KEGG or MetaCyc, so a group may be only a fragment of its pathway.

reaction | equation | compartment | EC | gene rule | PMID
rxn07266 | CDPcholine + 1-Alkyl-2-acylglycerol ⇌ CMP + H+ + 1-Radyl-2-acyl-sn-glycero-3-phosphocholine | cytosol_0 | 2.7.8.2 | fig|384.1066.peg.1019 | -
rxn07261 | CMP + 2 H+ + Plasmenylethanolamine ⇌ CDPethanolamine + 1-Alkenyl-2-acylglycerol | cytosol_0 | 2.7.8.1 | fig|384.1066.peg.5008 | -
CDPethanolamine 1 alkyl 2 acylglycerol ethanolaminephosphotransferase | CDPethanolamine + 1-Alkyl-2-acylglycerol ⇌ CMP + 2 H+ + 1-Alkyl-2-acylglycerophosphoethanolamine | cytosol_0 | 2.7.8.1 | fig|384.1066.peg.5008 | -
CDP-choline:1-alkyl-2-acetylglycerol cholinephosphotransferase | CDPcholine + 1-Alkyl-2-acetyl-sn-glycerol ⇌ CMP + H+ + 2-Acetyl-1-alkyl-sn-glycero-3-phosphocholine | cytosol_0 | 2.7.8.2 | fig|384.1066.peg.1019 | -